AGORA2 Streptococcus agalactiae FSL S3 268: Folate metabolism
Organism: Streptococcus agalactiae FSL S3 268
29 reactions and 29 genes.

- chorismate + L-glutamine → 4-amino-4-deoxychorismate + L-glutamate in the cytosol. 4-amino-4-deoxychorismate synthase (EC 2.6.1.85), encoded by 1154802.3.50_21.peg or 1154802.3.872_22.peg.
- 4-amino-4-deoxychorismate → 4-Aminobenzoate + H+ + Pyruvate in the cytosol. 4-aminobenzoate synthase (EC 4.1.3.38), encoded by 1154802.3.872_22.peg.
- 2-Amino-4-hydroxy-6-hydroxymethyl-7,8-dihydropteridine + 4-Aminobenzoate → Dihydropteroate + H2O in the cytosol. dihydropteroate synthase (EC 2.5.1.15), encoded by (SAG0044_RS118770 or folP [WP_000690157.1]) or aroA [WP_000772014.1].
- ATP + Dihydropteroate + L-glutamate → ADP + 7,8-Dihydrofolate + H+ + phosphate in the cytosol. dihydrofolate synthase (EC 6.3.2.12), encoded by 1154802.3.479_11_19.peg.
- 7,8-Dihydrofolate + NADP+ ⇌ Folate + NADPH in the cytosol. dihydrofolate reductase (EC 1.5.1.3), encoded by WP_000358398.1 or QOR44_RS06445 [WP_000166043.1] or SAG0044_RS118390.
- 7,8-Dihydrofolate + H+ + NADPH ⇌ NADP+ + 5,6,7,8-Tetrahydrofolate in the cytosol. Dihydrofolate Reductase (EC 1.5.1.3), encoded by 1154802.3.560_12.peg.
- 5-formyltetrahydrofolate(2-) + L-glutamate ⇌ H+ + N-Formyl-L-glutamate + 5,6,7,8-Tetrahydrofolate in the cytosol. 5-Formyltetrahydrofolate:L-glutamate N-formiminotransferase, encoded by fmt [WP_000163893.1] or SAG0044_RS117280.
- ATP + L-glutamate + 5,6,7,8-Tetrahydrofolate → ADP + H+ + phosphate + Tetrahydrofolyl-[Glu](2) in the cytosol. TetrahydrofolateL-glutamate gamma-ligase (ADP-forming) (EC 6.3.2.17), encoded by 1154802.3.479_11_19.peg.
- ATP + Formate + 5,6,7,8-Tetrahydrofolate → 10-Formyltetrahydrofolate + ADP + phosphate in the cytosol. Formate-Tetrahydrofolate Ligase (EC 6.3.2.17), encoded by SAG0044_RS118085 or WP_000845314.1.
- 10-Formyltetrahydrofolate + ATP + 4 L-glutamate → 10-formyltetrahydrofolate-[Glu](5) + ADP + 3 H2O + H+ + phosphate in the cytosol. Folylpolyglutamate Synthetase (10Fthf) (EC 6.3.2.17), encoded by (SAG0044_RS118760 or WP_000222118.1) and SAG0044_RS118760.
- H2O + 5,10-Methenyltetrahydrofolate ⇌ 10-Formyltetrahydrofolate + H+ in the cytosol. Methenyltetrahydrofolate Cyclohydrolase (EC 3.5.4.9), encoded by (SAG0044_RS118085 or WP_000845314.1) or (SAG0044_RS112150 and SAG0044_RS112150).
- 5-Formiminotetrahydrofolate + L-glutamate ⇌ N-Formimidoyl-L-glutamate + H+ + 5,6,7,8-Tetrahydrofolate in the cytosol. Glutamate formiminotransferase (EC 2.1.2.5) @ Glutamate formyltransferase, encoded by SAG0044_RS117280 or fmt [WP_000163893.1].
- Glycine + NAD+ + 5,6,7,8-Tetrahydrofolate → CO2 + 5,10-Methylenetetrahydrofolate + NADH + Ammonium in the cytosol. Glycine Cleavage System (EC 2.1.2.10), encoded by WP_000717515.1 or SAG0044_RS114035.
- 5-Methyltetrahydrofolate + NADP+ ⇌ 2 H+ + 5,10-Methylenetetrahydrofolate + NADPH in the cytosol. methylenetetrahydrofolate reductase NADPH2 (EC 1.5.1.20), encoded by SAG0044_RS119450.
- 5,10-Methylenetetrahydrofolate + NADP+ ⇌ 5,10-Methenyltetrahydrofolate + NADPH in the cytosol. Methylenetetrahydrofolate Dehydrogenase (NADP) (EC 1.5.1.5), encoded by SAG0044_RS112150 and SAG0044_RS112150.
- 5-formyltetrahydrofolate(2-) + H+ ⇌ H2O + 5,10-Methenyltetrahydrofolate in the cytosol. aminomethyltransferase, encoded by SAG0044_RS114035 or WP_000717515.1.
- N2-Formyl-N1-(5-phospho-D-ribosyl)glycinamide + 2 H+ + 5,6,7,8-Tetrahydrofolate ⇌ N1-(5-Phospho-D-ribosyl)glycinamide + H2O + 5,10-Methenyltetrahydrofolate in the cytosol. rxn03005, encoded by SAG0044_RS114035 or WP_000717515.1.
- 2-Amino-4-hydroxy-6-hydroxymethyl-7,8-dihydropteridine diphosphate + 4-Aminobenzoate → Dihydropteroate + Diphosphate in the cytosol. dihydropteroate synthase (EC 2.5.1.15), encoded by 1154802.3.477.peg.
- 7,8-dihydroneopterin 3-triphosphate(4-) + 3 H2O → Dihydroneopterin + 2 H+ + 3 phosphate in the cytosol. alkaline phosphatase (Dihydroneopterin) (EC 3.1.3.1), encoded by QOR44_RS06790 [WP_000721261.1].
- Dihydroneopterin → 2-Amino-4-hydroxy-6-hydroxymethyl-7,8-dihydropteridine + glycolaldehyde in the cytosol. dihydroneopterin aldolase (EC 4.1.2.25), encoded by 1154802.3.476_7.peg.
- 2-Amino-4-hydroxy-6-hydroxymethyl-7,8-dihydropteridine + ATP → 2-Amino-4-hydroxy-6-hydroxymethyl-7,8-dihydropteridine diphosphate + AMP + H+ in the cytosol. 2-amino-4-hydroxy-6-hydroxymethyldihydropteridine diphosphokinase (EC 2.7.6.3), encoded by 1154802.3.475.peg.
- meso-2,6-Diaminoheptanedioate + H2O + NADP+ ⇌ H+ + L-2-Amino-6-oxopimelate + NADPH + Ammonium in the cytosol. Meso-diaminopimelate D-dehydrogenase (EC 1.4.1.16), encoded by WP_000200441.1 or WP_000647008.1.
- 7,8-dihydroneopterin 3-triphosphate(4-) + H2O → Dihydroneopterin monophosphate + H+ + Diphosphate in the cytosol. Dihydroneopterin triphosphate pyrophosphatase (EC 3.6.1.-), no gene assigned.
- Dihydroneopterin monophosphate + H2O → Dihydroneopterin + phosphate in the cytosol. Dihydroneopterin monophosphate dephosphorylase (EC 3.6.1.-), no gene assigned.
- 5-formyltetrahydrofolate(2-) + ATP → ADP + 5,10-Methenyltetrahydrofolate + phosphate in the cytosol. 5-Formethyltetrahydrofolate Cyclo-Ligase (EC 6.3.3.2), encoded by QOR44_RS02240 [WP_000412414.1] or SAG0044_RS111260.
- GTP + H2O → Formamidopyrimidine nucleoside triphosphate in the cytosol. GTP 7, 8-8, 9-Dihydrolase (EC 3.5.4.16), encoded by SAG0044_RS118765.
- Formamidopyrimidine nucleoside triphosphate + H2O → 2,5-Diaminopyrimidine nucleoside triphosphate + Formate + H+ in the cytosol. Formamidopyrimidine Nucleoside Triphosphate 7, 8-8, 9-Dihydrolase (EC 3.5.4.16), encoded by SAG0044_RS118765.
- 2,5-Diaminopyrimidine nucleoside triphosphate → 2,5-Diamino-6-(5-triphosphoryl-3,4-trihydroxy-2-oxopentyl)- amino-4-oxopyrimidine in the cytosol. GTP 7, 8-8, 9-Dihydrolase (EC 3.5.4.16), encoded by SAG0044_RS118765.
- 7,8-dihydroneopterin 3-triphosphate(4-) + H2O → 2,5-Diamino-6-(5-triphosphoryl-3,4-trihydroxy-2-oxopentyl)- amino-4-oxopyrimidine in the cytosol. 2-Amino-4-Hydroxy-6- (Erythro-1, 2, 3-Trihydroxypropyl) Dihydropteridine Triphosphate 7, 8-8, 9-Dihydrolase (EC 3.5.4.16), encoded by SAG0044_RS118765.

Genes: fmt, SAG0044_RS117280, 1154802.3.872_22.peg, 1154802.3.50_21.peg, QOR44_RS06790, WP_000200441.1, WP_000647008.1, WP_000358398.1, QOR44_RS06445, SAG0044_RS118390, 1154802.3.560_12.peg, 1154802.3.479_11_19.peg, 1154802.3.476_7.peg, SAG0044_RS118770, folP, aroA, 1154802.3.477.peg, SAG0044_RS114035, WP_000717515.1, SAG0044_RS118760, WP_000222118.1, QOR44_RS02240, SAG0044_RS111260, SAG0044_RS118085, WP_000845314.1, 1154802.3.475.peg, SAG0044_RS119450, SAG0044_RS112150, SAG0044_RS118765